Terpenoid backbone biosynthesis in an organism or community that the file does not name
Subsystem of Shewanella_SEED_model (Waschina/gapseqEval), a genome-scale metabolic model of an organism or community that the file does not name. It holds 12 reactions and 8 genes.
The model file names no subsystems; reactions are grouped by the subsystem or pathway that their identifiers have in BiGG, VMH, KEGG or MetaCyc, so a group may be only a fragment of its pathway.

reaction | equation | compartment | EC | gene rule | PMID
dimethyallyl diphosphate:NADP+ oxidoreductase | NADPH + H+ + 1-Hydroxy-2-methyl-2-butenyl 4-diphosphate → H2O + NADP + DMAPP | cytosol_0 | 1.17.1.2 | 6666666.524381.peg.3457 | -
Dimethylallyl-diphosphate:isopentenyl-diphosphate | Isopentenyldiphosphate + DMAPP → PPi + H+ + Geranyldiphosphate | cytosol_0 | 2.5.1.1 | 6666666.524381.peg.1488 and 6666666.524381.peg.3573 and unknown genes | -
Geranyl-diphosphate:isopentenyl-diphosphate geranyltrans-transferase | Isopentenyldiphosphate + Geranyldiphosphate → PPi + H+ + Farnesyldiphosphate | cytosol_0 | 2.5.1.10 | unknown genes and 6666666.524381.peg.1488 and 6666666.524381.peg.3573) or 6666666.524381.peg.1488 | -
trans trans Farnesyl diphosphate isopentenyl diphosphate farnesyltranstransferase | Isopentenyldiphosphate + Farnesyldiphosphate → PPi + H+ + Geranylgeranyl diphosphate | cytosol_0 | 2.5.1.29 | 6666666.524381.peg.3573 | -
Undecaprenyl diphosphate synthase | 8 Isopentenyldiphosphate + Farnesyldiphosphate ⇌ 8 PPi + 8 H+ + Bactoprenyl diphosphate | cytosol_0 | 2.5.1.31 | 6666666.524381.peg.1590 | -
1-Deoxy-D-xylulose-5-phosphate isomeroreductase | NADP + 2-C-methyl-D-erythritol4-phosphate ⇌ NADPH + H+ + 1-deoxy-D-xylulose5-phosphate | cytosol_0 | 1.1.1.267 | 6666666.524381.peg.1592 | -
1-hydroxy-2-methyl-2-(E)-butenyl 4-diphosphate reductase (dmpp) | NADH + H+ + 1-Hydroxy-2-methyl-2-butenyl 4-diphosphate → H2O + NAD + DMAPP | cytosol_0 | 1.17.1.2 | 6666666.524381.peg.3457 | -
isopentenyl diphosphate NAD plus oxidoreductase | NADH + H+ + 1-Hydroxy-2-methyl-2-butenyl 4-diphosphate → H2O + NAD + Isopentenyldiphosphate | cytosol_0 | 1.17.1.2 | 6666666.524381.peg.3457 | -
CTP: 2-C-Methyl-D-erythritol 4-phosphate cytidylyltransferase | CTP + 2-C-methyl-D-erythritol4-phosphate ⇌ PPi + 4--cytidine5-diphospho-2-C-methyl-D-erythritol | cytosol_0 | 2.7.7.60 | 6666666.524381.peg.3367 | -
ATP 4 Cytidine 5 diphospho 2 C methyl D erythritol 2 phosphotransferase | ATP + 4--cytidine5-diphospho-2-C-methyl-D-erythritol ⇌ ADP + H+ + 2-phospho-4--cytidine5-diphospho-2-C-methyl-D-erythritol | cytosol_0 | 2.7.1.148 | 6666666.524381.peg.3751 | -
2 Phospho 4 cytidine 5 diphospho 2 C methyl D erythritol CMP lyase cyclizing | 2-phospho-4--cytidine5-diphospho-2-C-methyl-D-erythritol ⇌ CMP + 2-C-methyl-D-erythritol2-4-cyclodiphosphate | cytosol_0 | 4.6.1.12 | 6666666.524381.peg.3366 | -
isopentenyl-diphosphate:NAD(P)+ oxidoreductase | NADPH + H+ + 1-Hydroxy-2-methyl-2-butenyl 4-diphosphate → H2O + NADP + Isopentenyldiphosphate | cytosol_0 | 1.17.1.2 | 6666666.524381.peg.3457 | -